Riboflavin metabolism in Pseudomonas aeruginosa
Subsystem of Pseudomonas_aeruginosa_BLD14_SEED_model (liaochen1988/Source_code_for_Pseudomonas_Metabolomics_Paper), a genome-scale metabolic model of Pseudomonas aeruginosa. It holds 9 reactions and 10 genes.
The model file names no subsystems; reactions are grouped by the subsystem or pathway that their identifiers have in BiGG, VMH, KEGG or MetaCyc, so a group may be only a fragment of its pathway.

1. D ribulose 5 phosphate formate lyase L 3 4 dihydroxybutan 2 one 4 phosphate forming (rxn05040_c0), EC 4.1.99.12
   D-Ribulose5-phosphate → Formate + H+ + 3-4-dihydroxy-2-butanone4-phosphate  (cytosol_0)
   Genes: (fig|287.6640.peg.986 or fig|287.6640.peg.979) and fig|287.6640.peg.979

2. 5 amino 6 D ribitylaminouracil butanedionetransferase (rxn03080_c0), EC 2.5.1.78
   4--1-D-Ribitylamino-5-aminouracil + 3-4-dihydroxy-2-butanone4-phosphate ⇌ 2 H2O + Phosphate + H+ + 6-7-Dimethyl-8--1-D-ribityllumazine  (cytosol_0)
   Genes: fig|287.6640.peg.980

3. 6 7 Dimethyl 8 1 D ribityllumazine 6 7 dimethyl 8 1 D ribityllumazine 2 3 butanediyltransferase (rxn00048_c0), EC 2.5.1.9
   H+ + 2 6-7-Dimethyl-8--1-D-ribityllumazine → Riboflavin + 4--1-D-Ribitylamino-5-aminouracil  (cytosol_0)
   Genes: fig|287.6640.peg.978

4. ATP:riboflavin 5'-phosphotransferase (rxn00392_c0), EC 2.7.1.26
   ATP + Riboflavin ⇌ ADP + FMN + H+  (cytosol_0)
   Genes: fig|287.6640.peg.5437 and fig|287.6640.peg.5437

5. ATP:FMN adenylyltransferase (rxn00122_c0), EC 2.7.7.2
   ATP + FMN → PPi + FAD  (cytosol_0)
   Genes: fig|287.6640.peg.5437 and fig|287.6640.peg.5437

6. GTP 7 8 8 9 dihydrolase diphosphate forming (rxn00300_c0), EC 3.5.4.25
   3 H2O + GTP → PPi + Formate + 3 H+ + 2,5-Diamino-6-(5'-phosphoribosylamino)-4-pyrimidineone  (cytosol_0)
   Genes: fig|287.6640.peg.986 or fig|287.6640.peg.979

7. 2 5 Diamino 6 hydroxy 4 5 phosphoribosylamino pyrimidine 2 aminohydrolase (rxn02475_c0), EC 3.5.4.26
   H2O + H+ + 2,5-Diamino-6-(5'-phosphoribosylamino)-4-pyrimidineone → NH3 + 5-Amino-6--5-phosphoribosylaminouracil  (cytosol_0)
   Genes: (fig|287.6640.peg.977 and fig|287.6640.peg.977) or (fig|287.6640.peg.4219 or fig|287.6640.peg.157 or fig|287.6640.peg.3033 or fig|287.6640.peg.148)

8. 5-amino-6-(5-phosphoribitylamino)uracil:NADP+ 1'-oxidoreductase (rxn02474_c0), EC 1.1.1.193
   NADP + 5-Amino-6--5-phosphoribitylaminouracil ⇌ NADPH + H+ + 5-Amino-6--5-phosphoribosylaminouracil  (cytosol_0)
   Genes: fig|287.6640.peg.977 or fig|287.6640.peg.977

9. pyrimidine phosphatase (rxn05039_c0), EC 3.1.3.-, 3.1.3.104
   H2O + 5-Amino-6--5-phosphoribitylaminouracil → 4--1-D-Ribitylamino-5-aminouracil + Phosphate  (cytosol_0)
   Genes: unknown gene

Genes: fig|287.6640.peg.986, fig|287.6640.peg.979, fig|287.6640.peg.5437, fig|287.6640.peg.980, fig|287.6640.peg.978, fig|287.6640.peg.977, fig|287.6640.peg.4219, fig|287.6640.peg.157, fig|287.6640.peg.3033, fig|287.6640.peg.148